De Novo Triacylglycerol Biosynthesis TG(21:0/15:0/i-18:0) (SMP0102187, PW103227)

Organism: Mus musculus
Category: Metabolic

Description
A triglyceride (TG, triacylglycerol, TAG, or triacylglyceride) is an ester derived from glycerol and three fatty acids. Triglycerides are the main constituents of body fat in humans and other animals, as well as vegetable fat. They are also present in the blood to enable the bidirectional transference of adipose fat and blood glucose from the liver, and are a major component of human skin oils (Wikipedia). De novo biosynthesis of triglycerides is also known as the phosphatidic acid pathway, and it is mainly associated with the liver and adipose tissue. All membrane-localized enzymes are coloured dark green in the image. First, dihydroxyacetone phosphate (or glycerone phosphate) from glycolysis is used by the cytosolic enzyme glycerol-3-phosphate dehydrogenase [NAD(+)] to synthesize sn-glycerol 3-phosphate. Second, the mitochondrial outer membrane enzyme glycerol-3-phosphate acyltransferase esterifies an acyl-group to the sn-1 position of sn-glycerol 3-phosphate to form 1-acyl-sn-glycerol 3-phosphate (lysophosphatidic acid or LPA). The next three steps are localized to the endoplasmic reticulum membrane. The enzyme 1-acyl-sn-glycerol-3-phosphate acyltransferase converts LPA into phosphatidic acid (1,2-diacyl-sn-glycerol 3-phosphate) by esterifying an acyl-group to the sn-2 position of the glycerol backbone. Next, magnesium-dependent phosphatidate phosphatase catalyzes the conversion of phosphatidic acid into diacylglycerol. Last, the enzyme diacylglycerol O-acyltransferase synthesizes triacylglycerol from diacylglycerol and a fatty acyl-CoA.

Reactions
1. NADH + Dihydroxyacetone phosphate + Hydrogen Ion => NAD + Glycerol 3-phosphate; catalysed by Glycerol-3-phosphate dehydrogenase [NAD(+)], cytoplasmic (Gpd1)
2. Heneicosanoyl-CoA + Glycerol 3-phosphate => Coenzyme A + LPA(21:0/0:0); catalysed by Glycerol-3-phosphate acyltransferase 1, mitochondrial (Gpam)
3. Transport: LPA(21:0/0:0) [Mitochondrial Outer Membrane] => LPA(21:0/0:0) [Endoplasmic Reticulum Membrane]
4. LPA(21:0/0:0) + Pentadecanoyl-CoA => Coenzyme A + PA(21:0/15:0); catalysed by 1-acyl-sn-glycerol-3-phosphate acyltransferase beta (Agpat2)
5. Water + PA(21:0/15:0) => DG(21:0/15:0/0:0) + Phosphate; catalysed by Phosphatidate phosphatase LPIN1 (Lpin1)
6. DG(21:0/15:0/0:0) + Isooctadecanoyl-CoA => Coenzyme A + TG(21:0/15:0/i-18:0); catalysed by Diacylglycerol O-acyltransferase 1 (Dgat1)

Linked pathways
Glycolysis via Dihydroxyacetone phosphate

Proteins
Diacylglycerol O-acyltransferase 1 (Dgat1, Q9Z2A7); Glycerol-3-phosphate acyltransferase 1, mitochondrial (Gpam, Q61586); Phosphatidate phosphatase LPIN1 (Lpin1, Q91ZP3); 1-acyl-sn-glycerol-3-phosphate acyltransferase beta (Agpat2, Q8K3K7); Glycerol-3-phosphate dehydrogenase [NAD(+)], cytoplasmic (Gpd1, P13707)

Metabolites
Coenzyme A; DG(21:0/15:0/0:0); Dihydroxyacetone phosphate; Glycerol 3-phosphate; Heneicosanoyl-CoA; Hydrogen Ion; Isooctadecanoyl-CoA; LPA(21:0/0:0); NAD; NADH; PA(21:0/15:0); Pentadecanoyl-CoA; Phosphate; TG(21:0/15:0/i-18:0); Water